Pathway: Glycolysis / Gluconeogenesis - Escherichia coli O103:H2 12009 (EHEC)
KEGG pathway eoh00010
Organism: Escherichia coli O103:H2 12009 (EHEC) (Prokaryotes > Bacteria > Enterobacteria > Escherichia)
The steps and any description are KEGG's general ones. This genome's genes are matched to them by orthology.
Class: Metabolism > Carbohydrate metabolism

Glycolysis is the process of converting glucose into pyruvate and generating small amounts of ATP (energy) and NADH (reducing power). It is a central pathway that produces important precursor metabolites: six-carbon compounds of glucose-6P and fructose-6P and three-carbon compounds of glycerone-P, glyceraldehyde-3P, glycerate-3P, phosphoenolpyruvate, and pyruvate. Acetyl-CoA, another important precursor metabolite, is produced by oxidative decarboxylation of pyruvate. When the enzyme genes of this pathway are examined in completely sequenced genomes, the reaction steps of three-carbon compounds from glycerone-P to pyruvate form a conserved core module, which is found in almost all organisms and which sometimes contains operon structures in bacterial genomes. Gluconeogenesis is a synthesis pathway of glucose from noncarbohydrate precursors. It is essentially a reversal of glycolysis with minor variations of alternative paths.

Glycolysis (Embden-Meyerhof pathway), glucose => pyruvate (module M00001, complete in this genome)
1) alpha-D-Glucose => alpha-D-Glucose 6-phosphate. ATP + alpha-D-Glucose <=> ADP + alpha-D-Glucose 6-phosphate (R01786, EC 2.7.1.2). Catalysed by glucokinase: glk (ECO103_2913).
2) alpha-D-Glucose 6-phosphate <=> D-Fructose 6-phosphate (R13199, EC 5.3.1.9). Catalysed by glucose-6-phosphate isomerase: pgi (ECO103_4773).
3) D-Fructose 6-phosphate => D-Fructose 1,6-bisphosphate. ATP + D-Fructose 6-phosphate <=> ADP + D-Fructose 1,6-bisphosphate (R00756, EC 2.7.1.11). Catalysed by 6-phosphofructokinase 1: pfkA (ECO103_4612); 6-phosphofructokinase 2: pfkB (ECO103_1915).
4) D-Fructose 1,6-bisphosphate <=> Glycerone phosphate + D-Glyceraldehyde 3-phosphate (R01068, EC 4.1.2.13). Catalysed by fructose-bisphosphate aldolase, class II: fbaA (ECO103_3500); fructose-bisphosphate aldolase, class I: fbaB (ECO103_2573).
5) Glycerone phosphate <=> D-Glyceraldehyde 3-phosphate. D-Glyceraldehyde 3-phosphate <=> Glycerone phosphate (R01015, EC 5.3.1.1). Catalysed by triosephosphate isomerase (TIM): tpiA (ECO103_4609).
6) D-Glyceraldehyde 3-phosphate <=> 3-Phospho-D-glyceroyl phosphate. D-Glyceraldehyde 3-phosphate + Orthophosphate + NAD+ <=> 3-Phospho-D-glyceroyl phosphate + NADH + H+ (R01061, EC 1.2.1.12). Catalysed by glyceraldehyde 3-phosphate dehydrogenase (phosphorylating): gapA (ECO103_1965), gapC (ECO103_1548).
7) 3-Phospho-D-glyceroyl phosphate <=> 3-Phospho-D-glycerate. ATP + 3-Phospho-D-glycerate <=> ADP + 3-Phospho-D-glyceroyl phosphate (R01512, EC 2.7.2.3). Catalysed by phosphoglycerate kinase: pgk (ECO103_3501).
8) 3-Phospho-D-glycerate <=> 2-Phospho-D-glycerate. 2-Phospho-D-glycerate <=> 3-Phospho-D-glycerate (R01518, EC 5.4.2.11, 5.4.2.12). Catalysed by 2,3-bisphosphoglycerate-dependent phosphoglycerate mutase: gpmA (ECO103_0743); 2,3-bisphosphoglycerate-independent phosphoglycerate mutase: gpmI (ECO103_4567); 2,3-bisphosphoglycerate-dependent phosphoglycerate mutase: ytjC (ECO103_5256).
9) 2-Phospho-D-glycerate <=> Phosphoenolpyruvate. 2-Phospho-D-glycerate <=> Phosphoenolpyruvate + H2O (R00658, EC 4.2.1.11). Catalysed by enolase 1/2/3: eno (ECO103_3322).
10) Phosphoenolpyruvate => Pyruvate. ATP + Pyruvate <=> ADP + Phosphoenolpyruvate (R00200, EC 2.7.1.40). Catalysed by pyruvate kinase: pykF (ECO103_1819), pykA (ECO103_2044).

Gluconeogenesis, oxaloacetate => fructose-6P (module M00003, complete in this genome)
1) Oxaloacetate => Phosphoenolpyruvate. ATP + Oxaloacetate <=> ADP + Phosphoenolpyruvate + CO2 (R00341, EC 4.1.1.49). Catalysed by phosphoenolpyruvate carboxykinase (ATP): pck (ECO103_4121).
2) Phosphoenolpyruvate <=> 2-Phospho-D-glycerate. Reaction R00658 (eno), as in step 9 of module M00001.
3) 2-Phospho-D-glycerate <=> 3-Phospho-D-glycerate. Reaction R01518 (gpmA, gpmI, ytjC), as in step 8 of module M00001.
4) 3-Phospho-D-glycerate <=> 3-Phospho-D-glyceroyl phosphate. Reaction R01512 (pgk), as in step 7 of module M00001.
5) 3-Phospho-D-glyceroyl phosphate <=> D-Glyceraldehyde 3-phosphate. Reaction R01061 (gapA, gapC), as in step 6 of module M00001.
6) D-Glyceraldehyde 3-phosphate <=> Glycerone phosphate. Reaction R01015 (tpiA), as in step 5 of module M00001.
7) Glycerone phosphate + D-Glyceraldehyde 3-phosphate <=> D-Fructose 1,6-bisphosphate. Reaction R01068 (fbaA, fbaB), as in step 4 of module M00001.
8) D-Fructose 1,6-bisphosphate => D-Fructose 6-phosphate. D-Fructose 1,6-bisphosphate + H2O <=> D-Fructose 6-phosphate + Orthophosphate (R00762, EC 3.1.3.11). Catalysed by fructose-1,6-bisphosphatase II: glpX (ECO103_4603), yggF (ECO103_3510); fructose-1,6-bisphosphatase I: fbp (ECO103_5028).

Pyruvate oxidation, pyruvate => acetyl-CoA (module M00307, complete in this genome)
1) Pyruvate + Thiamin diphosphate => 2-(alpha-Hydroxyethyl)thiamine diphosphate. Pyruvate + Thiamin diphosphate <=> 2-(alpha-Hydroxyethyl)thiamine diphosphate + CO2 (R00014, EC 1.2.4.1). Catalysed by pyruvate dehydrogenase E1 component: aceE (ECO103_0114).
2) 2-(alpha-Hydroxyethyl)thiamine diphosphate + Enzyme N6-(lipoyl)lysine <=> [Dihydrolipoyllysine-residue acetyltransferase] S-acetyldihydrolipoyllysine + Thiamin diphosphate (R03270, EC 1.2.4.1). Catalysed by pyruvate dehydrogenase E1 component: aceE.
3) [Dihydrolipoyllysine-residue acetyltransferase] S-acetyldihydrolipoyllysine <=> Acetyl-CoA + Enzyme N6-(dihydrolipoyl)lysine. Acetyl-CoA + Enzyme N6-(dihydrolipoyl)lysine <=> CoA + [Dihydrolipoyllysine-residue acetyltransferase] S-acetyldihydrolipoyllysine (R02569, EC 2.3.1.12). Catalysed by pyruvate dehydrogenase E2 component (dihydrolipoyllysine-residue acetyltransferase): aceF (ECO103_0115).
- Alternative to steps 1-3: Pyruvate => Acetyl-CoA. Pyruvate + CoA + NAD+ <=> Acetyl-CoA + CO2 + NADH + H+ (R00209, EC 1.2.1.104). Catalysed by pyruvate dehydrogenase E1 component: aceE; dihydrolipoyl dehydrogenase: lpd (ECO103_0116); pyruvate dehydrogenase E2 component (dihydrolipoyllysine-residue acetyltransferase): aceF. Alternatively: 2 Reduced ferredoxin + Acetyl-CoA + CO2 + 2 H+ <=> 2 Oxidized ferredoxin + Pyruvate + CoA (R01196, EC 1.2.7.1). Catalysed by pyruvate-ferredoxin/flavodoxin oxidoreductase: ydbK (ECO103_1513). Alternatively: Pyruvate + CoA + Oxidized flavodoxin <=> Acetyl-CoA + CO2 + Reduced flavodoxin (R10866, EC 1.2.8.1). Catalysed by pyruvate-ferredoxin/flavodoxin oxidoreductase: ydbK.
4) Enzyme N6-(dihydrolipoyl)lysine <=> Enzyme N6-(lipoyl)lysine. Enzyme N6-(dihydrolipoyl)lysine + NAD+ <=> Enzyme N6-(lipoyl)lysine + NADH + H+ (R07618, EC 1.8.1.4). Catalysed by dihydrolipoyl dehydrogenase: lpd.

Further reactions
- alpha-D-Glucose <=> beta-D-Glucose (R01602, EC 5.1.3.3). Catalysed by aldose 1-epimerase: galM (ECO103_0744), yihR (ECO103_4292).
- beta-D-Glucose => beta-D-Glucose 6-phosphate. ATP + beta-D-Glucose <=> ADP + beta-D-Glucose 6-phosphate (R01600, EC 2.7.1.2). Catalysed by glucokinase: glk.
- alpha-D-Glucose 6-phosphate <=> beta-D-Glucose 6-phosphate (R02739, EC 5.1.3.15, 5.3.1.9). Catalysed by glucose-6-phosphate 1-epimerase: yeaD (ECO103_1966); glucose-6-phosphate isomerase: pgi.
- alpha-D-Glucose 6-phosphate <=> beta-D-Fructose 6-phosphate (R02740, EC 5.3.1.9). Catalysed by glucose-6-phosphate isomerase: pgi.
- Pyruvate <=> Phosphoenolpyruvate. ATP + Pyruvate + H2O <=> AMP + Phosphoenolpyruvate + Orthophosphate (R00199, EC 2.7.9.2). Catalysed by pyruvate, water dikinase: pps (ECO103_1846).
- Acetate => Acetyl-CoA. ATP + Acetate + CoA <=> AMP + Diphosphate + Acetyl-CoA (R00235, EC 6.2.1.1). Catalysed by acetyl-CoA synthetase: acs (ECO103_4820).
- Acetaldehyde <=> Acetate. Acetaldehyde + NADP+ + H2O <=> Acetate + NADPH + H+ (R00711, EC 1.2.1.-). Catalysed by aldehyde dehydrogenase: aldB (ECO103_4646).
- Ethanol <=> Acetaldehyde. Ethanol + NADP+ <=> Acetaldehyde + NADPH + H+ (R00746, EC 1.1.1.2). Catalysed by alcohol/geraniol dehydrogenase (NADP+): yjgB (ECO103_5060); alcohol dehydrogenase (NADP+): yahK (ECO103_0307).
- Ethanol <=> Acetaldehyde. Ethanol + NAD+ <=> Acetaldehyde + NADH + H+ (R00754, EC 1.1.1.1). Catalysed by S-(hydroxymethyl)glutathione dehydrogenase / alcohol dehydrogenase: frmA (ECO103_0338); alcohol dehydrogenase: eutG (ECO103_2962); acetaldehyde dehydrogenase / alcohol dehydrogenase: adhE (ECO103_1341); alcohol dehydrogenase, propanol-preferring: adhP (ECO103_1607); alcohol dehydrogenase: yiaY (ECO103_4645).
- D-Glucose 1-phosphate => alpha-D-Glucose. D-Glucose 1-phosphate + H2O <=> alpha-D-Glucose + Orthophosphate (R00947, EC 3.1.3.10). Catalysed by glucose-1-phosphatase: agp (ECO103_1048); glucose-1-phosphatase: yihX (ECO103_4286).
- D-Glucose 1-phosphate <=> alpha-D-Glucose 6-phosphate (R00959, EC 5.4.2.2). Catalysed by phosphoglucomutase: pgm (ECO103_0685).
- D-Glucose => alpha-D-Glucose 6-phosphate. Protein N(pi)-phospho-L-histidine + D-Glucose <=> Protein histidine + alpha-D-Glucose 6-phosphate (R02738, EC 2.7.1.199). Catalysed by sugar PTS system EIIA component: crr (ECO103_2936); glucose PTS system EIICB or EIICBA component: ptsG (ECO103_1146); maltose/glucose PTS system EIICB component: malX (ECO103_1761).
- Salicin => Salicin 6-phosphate. Protein N(pi)-phospho-L-histidine + Salicin <=> Protein histidine + Salicin 6-phosphate (R04394, EC 2.7.1.-). Catalysed by sugar PTS system EIIA component: crr.
- Salicin 6-phosphate => beta-D-Glucose 6-phosphate. Salicin 6-phosphate + H2O <=> Salicyl alcohol + beta-D-Glucose 6-phosphate (R05134, EC 3.2.1.86). Catalysed by 6-phospho-beta-glucosidase: chbF (ECO103_1927); 6-phospho-beta-glucosidase: ECO103_1664, ascB (ECO103_3252), bglA (ECO103_3477), bglB (ECO103_4437).
- Arbutin => Arbutin 6-phosphate. Protein N(pi)-phospho-L-histidine + Arbutin <=> Protein histidine + Arbutin 6-phosphate (R05132, EC 2.7.1.-). Catalysed by sugar PTS system EIIA component: crr.
- Arbutin 6-phosphate => beta-D-Glucose 6-phosphate. Arbutin 6-phosphate + H2O <=> Hydroquinone + beta-D-Glucose 6-phosphate (R05133, EC 3.2.1.86). Catalysed by 6-phospho-beta-glucosidase: chbF; 6-phospho-beta-glucosidase: ECO103_1664, ascB, bglA, bglB.

Compounds on the reference map, across all species
Pyruvate; Acetyl-CoA; D-Glucose; Acetate; Oxaloacetate; Thiamin diphosphate; Phosphoenolpyruvate; Acetaldehyde; D-Fructose 6-phosphate; D-Glucose 1-phosphate; Glycerone phosphate; D-Glyceraldehyde 3-phosphate; (S)-Lactate; 3-Phospho-D-glycerate; beta-D-Glucose; 3-Phospho-D-glyceroyl phosphate; alpha-D-Glucose; D-Fructose 1,6-bisphosphate; Ethanol; 2-Phospho-D-glycerate; alpha-D-Glucose 6-phosphate; 2,3-Bisphospho-D-glycerate; beta-D-Glucose 6-phosphate; Salicin; 2-(alpha-Hydroxyethyl)thiamine diphosphate; Arbutin; Arbutin 6-phosphate; Salicin 6-phosphate; Enzyme N6-(lipoyl)lysine; Enzyme N6-(dihydrolipoyl)lysine; [Dihydrolipoyllysine-residue acetyltransferase] S-acetyldihydrolipoyllysine

Modules complete in this genome
- Glycolysis, core module involving three-carbon compounds (M00002)
- Gluconeogenesis, oxaloacetate => fructose-6P (M00003)
- Glycolysis (Embden-Meyerhof pathway), glucose => pyruvate (M00001)
- Pyruvate oxidation, pyruvate => acetyl-CoA (M00307)

Related pathways
- Citrate cycle (TCA cycle); Pentose phosphate pathway; Starch and sucrose metabolism; Pyruvate metabolism; Propanoate metabolism; Carbon fixation by Calvin cycle
